AGORA2 Mycoplasma hyopneumoniae 232: Heme synthesis
Organism: Mycoplasma hyopneumoniae 232
4 reactions.
Reactions are grouped by the subsystem they have in other AGORA2 strains.

reaction | equation | compartment | EC | gene rule | PMID
UPPDC1: Uroporphyrinogen Decarboxylase (Uroporphyrinogen Iii) | 4 H+ + Uroporphyrinogen III -> 4 CO2 + Coproporphyrinogen III | cytoplasm | 4.1.1.37 | - | -
CPPPGO: Coproporphyrinogen Oxidase (O2 Required) | Coproporphyrinogen III + 2 H+ + O2 -> 2 CO2 + 2 H2O + Protoporphyrinogen IX | cytoplasm | 1.3.3.3 | - | -
PPPH: protoporphyrin hydrolase | 3 O2 + 2 Protoporphyrinogen IX -> 6 H2O + 2 Protoporphyrin | cytoplasm | 1.3.3.4 | - | -
FCLTc: Ferrochelatase, Cytosol | Fe2+ + Protoporphyrin -> 2 H+ + Protoheme | cytoplasm | - | - | -